AGORA2 Streptococcus pneumoniae ATCC 700669: Pentose phosphate pathway
Organism: Streptococcus pneumoniae ATCC 700669
18 reactions and 16 genes.

reaction | equation | compartment | EC | gene rule | PMID
2-dehydro-3-deoxy-D-gluconate-6-phosphate | 2-Dehydro-3-deoxy-D-gluconate 6-phosphate <=> Glyceraldehyde 3-phosphate + Pyruvate | cytosol | 4.1.2.14 | 561276.4.321_1.peg | -
2-Deoxy-D-ribose-5-phosphate acetaldehyde-lyase | 2-deoxy-D-ribose 5-phosphate(2-) <=> Acetaldehyde + Glyceraldehyde 3-phosphate | cytosol | 4.1.2.4 | SPN23F_RS03885 | -
Transketolase | alpha-D-Ribose 5-phosphate + D-xylulose 5-phosphate(2-) <=> Glyceraldehyde 3-phosphate + Sedoheptulose 7-phosphate | cytosol | 2.2.1.1 | 561276.4.2157_42.peg or 561276.4.2263_43.peg or 561276.4.2264_44.peg | -
Transketolase | D-Erythrose 4-phosphate + D-xylulose 5-phosphate(2-) <=> D-Fructose 6-phosphate + Glyceraldehyde 3-phosphate | cytosol | 2.2.1.1 | 561276.4.2157_42.peg or 561276.4.2263_43.peg or 561276.4.2264_44.peg | -
ATPSedoheptulose 7-phosphate 1-phosphotransferase | ATP + Sedoheptulose 7-phosphate => ADP + H+ + Sedoheptulose 1,7-bisphosphate | cytosol | 2.7.1.11 | SPN23F_RS04175 | -
Sedoheptulose 1,7-bisphosphate D-glyceraldehyde-3-phosphate-lyase | Sedoheptulose 1,7-bisphosphate <=> Dihydroxyacetone phosphate + D-Erythrose 4-phosphate | cytosol | 4.1.2.13 | SPN23F_RS02790 | -
beta-D-Glucose-6-phosphateNADP+ 1-oxoreductase | beta-D-glucose 6-phosphate + NADP+ <=> 6-phospho-D-glucono-1,5-lactone + H+ + NADPH | cytosol | 1.1.1.49 | 561276.4.1208_46.peg | -
6-Phosphogluconolactonase | 6-phospho-D-glucono-1,5-lactone + H2O => 6-Phospho-D-gluconate + H+ | cytosol | 3.1.1.31 | 561276.4.1552_32.peg | -
Phosphogluconate Dehydrogenase | 6-Phospho-D-gluconate + NADP+ => CO2 + NADPH + D-ribulose 5-phosphate(2-) | cytosol | 1.1.1.351, 1.1.1.44 | 561276.4.378_18.peg | -
Ribulose 5-Phosphate 3-Epimerase | D-ribulose 5-phosphate(2-) <=> D-xylulose 5-phosphate(2-) | cytosol | 5.1.3.1 | SPN23F_RS10215 | -
Ribose-5-Phosphate Isomerase | alpha-D-Ribose 5-phosphate <=> D-ribulose 5-phosphate(2-) | cytosol | 5.3.1.6 | 561276.4.803_39.peg | -
glucose 6-phosphate dehydrogenase | D-Glucose 6-phosphate + NADP+ => 6-phospho-D-glucono-1,5-lactone + H+ + NADPH | cytosol | - | 561276.4.1208_46.peg | -
Phosphopentomutase | alpha-D-Ribose 1-phosphate <=> alpha-D-Ribose 5-phosphate | cytosol | 5.4.2.-, 5.4.2.2, 5.4.2.7 | SPN23F_RS03815 | -
Phosphoribosylpyrophosphate Synthetase | ATP + alpha-D-Ribose 5-phosphate <=> AMP + H+ + 5-Phospho-alpha-D-ribose 1-diphosphate | cytosol | 2.7.6.1 | SPN23F_RS05175 or SPN23F_RS00240 | -
L-ribulokinase (L-ribulose) | ATP + L-Ribulose => ADP + H+ + L-Ribulose 5-phosphate | cytosol | 2.7.1.16 | - | -
Xylitol Dehydrogenase (D-Xyulose-Forming) | NAD+ + xylitol <=> H+ + NADH + D-xylulose | cytosol | 1.1.1.9 | SPN23F_RS05900 | -
Xylulokinase | ATP + D-xylulose => ADP + H+ + D-xylulose 5-phosphate(2-) | cytosol | 2.7.1.17 | - | -
2-Deoxy-D-Ribose 1-Phosphate 1, 5-Phosphomutase Ec:5.4.2.7 | 2-Deoxy-D-ribose 1-phosphate <=> 2-deoxy-D-ribose 5-phosphate(2-) | cytosol | 5.4.2.7 | SPN23F_RS03815 | -

Genes: SPN23F_RS03885, 561276.4.321_1.peg, SPN23F_RS02790, 561276.4.1208_46.peg, 561276.4.378_18.peg, SPN23F_RS04175, 561276.4.1552_32.peg, SPN23F_RS03815, SPN23F_RS05175, SPN23F_RS00240, SPN23F_RS10215, 561276.4.803_39.peg, 561276.4.2157_42.peg, 561276.4.2263_43.peg, 561276.4.2264_44.peg, SPN23F_RS05900